AGORA2 Blautia nov ERR2230073: Folate metabolism
Organism: Blautia nov ERR2230073
21 reactions and 16 genes.

1. 4-amino-4-deoxychorismate synthase, EC 2.6.1.85
   chorismate + L-glutamine -> 4-amino-4-deoxychorismate + L-glutamate  (cytosol)
   Genes: ERR2230073.contigs.RAST.CDS.2510 or ERR2230073.contigs.RAST.CDS.1247

2. dihydrofolate synthase, EC 6.3.2.12
   ATP + Dihydropteroate + L-glutamate -> ADP + 7,8-Dihydrofolate + H+ + phosphate  (cytosol)
   Genes: (ERR2230073.contigs.RAST.CDS.4177 or ERR2230073.contigs.RAST.CDS.1465) and (ERR2230073.contigs.RAST.CDS.1465 or ERR2230073.contigs.RAST.CDS.4177)

3. dihydrofolate reductase, EC 1.5.1.3
   7,8-Dihydrofolate + NADP+ <-> Folate + NADPH  (cytosol)
   Genes: ERR2230073.contigs.RAST.CDS.1721

4. Dihydrofolate Reductase, EC 1.5.1.3
   7,8-Dihydrofolate + H+ + NADPH <-> NADP+ + 5,6,7,8-Tetrahydrofolate  (cytosol)
   Genes: ERR2230073.contigs.RAST.CDS.1721

5. TetrahydrofolateL-glutamate gamma-ligase (ADP-forming), EC 6.3.2.17
   ATP + L-glutamate + 5,6,7,8-Tetrahydrofolate -> ADP + H+ + phosphate + Tetrahydrofolyl-[Glu](2)  (cytosol)
   Genes: (ERR2230073.contigs.RAST.CDS.1465 or ERR2230073.contigs.RAST.CDS.4177) and (ERR2230073.contigs.RAST.CDS.1465 or ERR2230073.contigs.RAST.CDS.4177)

6. Formate-Tetrahydrofolate Ligase, EC 6.3.2.17
   ATP + Formate + 5,6,7,8-Tetrahydrofolate -> 10-Formyltetrahydrofolate + ADP + phosphate  (cytosol)
   Genes: ERR2230073.contigs.RAST.CDS.1969 or ERR2230073.contigs.RAST.CDS.4271

7. Folylpolyglutamate Synthetase (10Fthf), EC 6.3.2.17
   10-Formyltetrahydrofolate + ATP + 4 L-glutamate -> 10-formyltetrahydrofolate-[Glu](5) + ADP + 3 H2O + H+ + phosphate  (cytosol)
   Genes: (ERR2230073.contigs.RAST.CDS.1465 or ERR2230073.contigs.RAST.CDS.4177) and (ERR2230073.contigs.RAST.CDS.1465 or ERR2230073.contigs.RAST.CDS.4177)

8. Methenyltetrahydrofolate Cyclohydrolase, EC 3.5.4.9
   H2O + 5,10-Methenyltetrahydrofolate <-> 10-Formyltetrahydrofolate + H+  (cytosol)
   Genes: (ERR2230073.contigs.RAST.CDS.1969 or ERR2230073.contigs.RAST.CDS.4271) or (ERR2230073.contigs.RAST.CDS.1967 and ERR2230073.contigs.RAST.CDS.1967)

9. alkaline phosphatase (Dihydroneopterin), EC 3.1.3.1
   7,8-dihydroneopterin 3-triphosphate(4-) + 3 H2O -> Dihydroneopterin + 2 H+ + 3 phosphate  (cytosol)
   Genes: ERR2230073.contigs.RAST.CDS.3882

10. Meso-diaminopimelate D-dehydrogenase, EC 1.4.1.16
   meso-2,6-Diaminoheptanedioate + H2O + NADP+ <-> H+ + L-2-Amino-6-oxopimelate + NADPH + Ammonium  (cytosol)
   Genes: ERR2230073.contigs.RAST.CDS.3993

11. dihydropteroate synthase, EC 2.5.1.15
   2-Amino-4-hydroxy-6-hydroxymethyl-7,8-dihydropteridine + 4-Aminobenzoate -> Dihydropteroate + H2O  (cytosol)
   Genes: ERR2230073.contigs.RAST.CDS.3883

12. Formiminotetrahydrofolate Cyclodeaminase (Ec 4.3.1.4), EC 3.2.1.18
   5-Formiminotetrahydrofolate + 2 H+ <-> 5,10-Methenyltetrahydrofolate + Ammonium  (cytosol)
   Genes: ERR2230073.contigs.RAST.CDS.1968

13. Methylenetetrahydrofolate Dehydrogenase (NADP), EC 1.5.1.5
   5,10-Methylenetetrahydrofolate + NADP+ <-> 5,10-Methenyltetrahydrofolate + NADPH  (cytosol)
   Genes: ERR2230073.contigs.RAST.CDS.1967 and ERR2230073.contigs.RAST.CDS.1967

14. 5-Formethyltetrahydrofolate Cyclo-Ligase, EC 6.3.3.2
   5-formyltetrahydrofolate(2-) + ATP -> ADP + 5,10-Methenyltetrahydrofolate + phosphate  (cytosol)
   Genes: ERR2230073.contigs.RAST.CDS.3277

15. 2-amino-4-hydroxy-6-hydroxymethyldihydropteridine diphosphokinase, EC 2.7.6.3
   2-Amino-4-hydroxy-6-hydroxymethyl-7,8-dihydropteridine + ATP -> 2-Amino-4-hydroxy-6-hydroxymethyl-7,8-dihydropteridine diphosphate + AMP + H+  (cytosol)
   Genes: ERR2230073.contigs.RAST.CDS.3884

16. dihydropteroate synthase, EC 2.5.1.15
   2-Amino-4-hydroxy-6-hydroxymethyl-7,8-dihydropteridine diphosphate + 4-Aminobenzoate -> Dihydropteroate + Diphosphate  (cytosol)
   Genes: ERR2230073.contigs.RAST.CDS.3883

17. methylenetetrahydrofolate reductase NADPH2, EC 1.5.1.20
   5-Methyltetrahydrofolate + NADP+ <-> 2 H+ + 5,10-Methylenetetrahydrofolate + NADPH  (cytosol)
   Genes: ERR2230073.contigs.RAST.CDS.1982

18. GTP 7, 8-8, 9-Dihydrolase, EC 3.5.4.16
   GTP + H2O -> Formamidopyrimidine nucleoside triphosphate  (cytosol)
   Genes: ERR2230073.contigs.RAST.CDS.3881

19. Formamidopyrimidine Nucleoside Triphosphate 7, 8-8, 9-Dihydrolase, EC 3.5.4.16
   Formamidopyrimidine nucleoside triphosphate + H2O -> 2,5-Diaminopyrimidine nucleoside triphosphate + Formate + H+  (cytosol)
   Genes: ERR2230073.contigs.RAST.CDS.3881

20. GTP 7, 8-8, 9-Dihydrolase, EC 3.5.4.16
   2,5-Diaminopyrimidine nucleoside triphosphate -> 2,5-Diamino-6-(5-triphosphoryl-3,4-trihydroxy-2-oxopentyl)- amino-4-oxopyrimidine  (cytosol)
   Genes: ERR2230073.contigs.RAST.CDS.3881

21. 2-Amino-4-Hydroxy-6- (Erythro-1, 2, 3-Trihydroxypropyl) Dihydropteridine Triphosphate 7, 8-8, 9-Dihydrolase, EC 3.5.4.16
   7,8-dihydroneopterin 3-triphosphate(4-) + H2O -> 2,5-Diamino-6-(5-triphosphoryl-3,4-trihydroxy-2-oxopentyl)- amino-4-oxopyrimidine  (cytosol)
   Genes: ERR2230073.contigs.RAST.CDS.3881

Genes: ERR2230073.contigs.RAST.CDS.2510, ERR2230073.contigs.RAST.CDS.1247, ERR2230073.contigs.RAST.CDS.3882, ERR2230073.contigs.RAST.CDS.3993, ERR2230073.contigs.RAST.CDS.1721, ERR2230073.contigs.RAST.CDS.4177, ERR2230073.contigs.RAST.CDS.1465, ERR2230073.contigs.RAST.CDS.3883, ERR2230073.contigs.RAST.CDS.1968, ERR2230073.contigs.RAST.CDS.3277, ERR2230073.contigs.RAST.CDS.1969, ERR2230073.contigs.RAST.CDS.4271, ERR2230073.contigs.RAST.CDS.3884, ERR2230073.contigs.RAST.CDS.1982, ERR2230073.contigs.RAST.CDS.1967, ERR2230073.contigs.RAST.CDS.3881